Cofactor and Prosthetic Group Biosynthesis in an organism or community that the file does not name
Subsystem of SRR9220470.asm1 (Gibbons-Lab/2021_microbiome_course_data), a genome-scale metabolic model of an organism or community that the file does not name. It holds 98 reactions and 68 genes.
The model file names no subsystems; reactions are grouped by the subsystem or pathway that their identifiers have in BiGG, VMH, KEGG or MetaCyc, so a group may be only a fragment of its pathway.

1. 4-amino-4-deoxychorismate synthase, EC 2.6.1.85
   Chorismate + L-Glutamine → 4-amino-4-deoxychorismate + L-Glutamate  (cytosol)
   Genes: k141_15_52 or k141_2_461 or (k141_15_52 and k141_2_461)

2. 4-aminobenzoate synthase, EC 4.1.3.38
   4-amino-4-deoxychorismate → 4-Aminobenzoate + H+ + Pyruvate  (cytosol)
   Genes: k141_15_52 or k141_2_268

3. Dihydropteroate synthase, EC 2.5.1.15
   4-Aminobenzoate + 6-hydroxymethyl-dihydropterin pyrophosphate → Dihydropteroate + Diphosphate  (cytosol)
   Genes: k141_15_456

4. Dihydrofolate synthase, EC 6.3.2.12, 6.3.2.17
   ATP + Dihydropteroate + L-Glutamate → ADP + 7,8-Dihydrofolate + H+ + Phosphate  (cytosol)
   Genes: k141_13_116

5. Dihydrofolate reductase, EC 1.5.1.3
   7,8-Dihydrofolate + H+ + NADPH ⇌ NADP+ + 5,6,7,8-Tetrahydrofolate  (cytosol)
   Genes: k141_15_432 or k141_15_433 or k141_15_456

6. 1-deoxy-D-xylulose 5-phosphate synthase, EC 2.2.1.7
   Glyceraldehyde 3-phosphate + H+ + Pyruvate → CO2 + 1-deoxy-D-xylulose 5-phosphate  (cytosol)
   Genes: k141_2_49

7. 1-deoxy-D-xylulose reductoisomerase, EC 1.1.1.267
   1-deoxy-D-xylulose 5-phosphate + H+ + NADPH → 2-C-methyl-D-erythritol 4-phosphate + NADP+  (cytosol)
   Genes: k141_13_198

8. 2-C-methyl-D-erythritol 4-phosphate cytidylyltransferase, EC 2.7.7.60
   2-C-methyl-D-erythritol 4-phosphate + CTP + H+ → 4-(cytidine 5'-diphospho)-2-C-methyl-D-erythritol + Diphosphate  (cytosol)
   Genes: k141_15_303

9. 4-(cytidine 5'-diphospho)-2-C-methyl-D-erythritol kinase, EC 2.7.1.148
   4-(cytidine 5'-diphospho)-2-C-methyl-D-erythritol + ATP → 2-phospho-4-(cytidine 5'-diphospho)-2-C-methyl-D-erythritol + ADP + H+  (cytosol)
   Genes: k141_15_6

10. 2-C-methyl-D-erythritol 2,4-cyclodiphosphate synthase, EC 4.6.1.12
   2-phospho-4-(cytidine 5'-diphospho)-2-C-methyl-D-erythritol → 2-C-methyl-D-erythritol 2,4-cyclodiphosphate + CMP  (cytosol)
   Genes: k141_2_229

11. 2C-methyl-D-erythritol 2,4 cyclodiphosphate dehydratase
   2-C-methyl-D-erythritol 2,4-cyclodiphosphate + NADH → 1-hydroxy-2-methyl-2-(E)-butenyl 4-diphosphate + H2O + NAD+  (cytosol)
   Genes: k141_13_197

12. 1-hydroxy-2-methyl-2-(E)-butenyl 4-diphosphate reductase (dmpp), EC 1.17.1.2
   1-hydroxy-2-methyl-2-(E)-butenyl 4-diphosphate + H+ + NADH → Dimethylallyl diphosphate + H2O + NAD+  (cytosol)
   Genes: k141_13_110 or k141_2_234

13. Dimethylallyltranstransferase, EC 2.5.1.1
   Dimethylallyl diphosphate + Isopentenyl diphosphate → Geranyl diphosphate + Diphosphate  (cytosol)
   Genes: k141_13_50

14. Geranyltranstransferase, EC 2.5.1.10
   Geranyl diphosphate + Isopentenyl diphosphate → Farnesyl diphosphate + Diphosphate  (cytosol)
   Genes: k141_13_194 or k141_13_50

15. Octaprenyl pyrophosphate synthase, EC 2.5.1.90
   Farnesyl diphosphate + 5 Isopentenyl diphosphate → All-trans-Octaprenyl diphosphate + 5 Diphosphate  (cytosol)
   Genes: k141_13_50

16. 1,4-dihydroxy-2-naphthoate octaprenyltransferase
   1,4-Dihydroxy-2-naphthoate + All-trans-Octaprenyl diphosphate → 2-Demethylmenaquinone 8 + CO2 + H+ + Diphosphate  (cytosol)
   Genes: k141_15_421

17. S-adenosylmethione:2-demethylmenaquinone methyltransferase
   2-Demethylmenaquinone 8 + S-Adenosyl-L-methionine → S-Adenosyl-L-homocysteine + H+ + Menaquinone 8  (cytosol)

18. 1,4-dihydroxy-2-naphthoate octaprenyltransferase, EC 2.5.1.74
   1,4-Dihydroxy-2-naphthoate + H+ + All-trans-Octaprenyl diphosphate → 2-Demethylmenaquinol 8 + CO2 + Diphosphate  (cytosol)
   Genes: k141_15_421

19. Hydroxybenzoate octaprenyltransferase, EC 2.5.1.39
   4-Hydroxybenzoate + All-trans-Octaprenyl diphosphate → 3-Octaprenyl-4-hydroxybenzoate + Diphosphate  (cytosol)

20. Octaprenyl-hydroxybenzoate decarboxylase, EC 4.1.1.98
   3-Octaprenyl-4-hydroxybenzoate + H+ → 2-Octaprenylphenol + CO2  (cytosol)

21. 2-Octaprenylphenol hydroxylase
   2-Octaprenylphenol + 0.5 O2 → 2-Octaprenyl-6-hydroxyphenol  (cytosol)
   Genes: k141_15_140

22. Undecaprenyl diphosphate synthase, EC 2.5.1.31
   Farnesyl diphosphate + 8 Isopentenyl diphosphate + H+ → 8 Diphosphate + Undecaprenyl diphosphate  (cytosol)
   Genes: k141_13_194 or (k141_13_194 and k141_13_50)

23. 1-hydroxy-2-methyl-2-(E)-butenyl 4-diphosphate reductase (ipdp), EC 1.17.1.2
   1-hydroxy-2-methyl-2-(E)-butenyl 4-diphosphate + H+ + NADH → H2O + Isopentenyl diphosphate + NAD+  (cytosol)
   Genes: k141_13_110 or k141_2_234

24. Thiazole phosphate synthesis
   ATP + L-Cysteine + 1-deoxy-D-xylulose 5-phosphate + L-Tyrosine → 4-Hydroxy-benzyl alcohol + 4-Methyl-5-(2-phosphoethyl)-thiazole + L-Alanine + AMP + CO2 + H2O + H+ + Diphosphate  (cytosol)
   Genes: k141_15_105 or k141_15_106 or k141_2_279 or (k141_15_106 and k141_2_279) or (k141_15_105 and k141_15_107 and k141_2_279)

25. Thiamine-phosphate diphosphorylase, EC 2.5.1.3
   2-Methyl-4-amino-5-hydroxymethylpyrimidine diphosphate + 4-Methyl-5-(2-phosphoethyl)-thiazole + H+ → Diphosphate + Thiamin monophosphate  (cytosol)
   Genes: k141_13_186 or k141_2_339

26. Thiamine-phosphate kinase, EC 2.7.4.16
   ATP + Thiamin monophosphate → ADP + Thiamine diphosphate  (cytosol)

27. Thiamin pyrophosphatase, EC 3.6.1.-, 3.6.1.15
   H2O + Thiamine diphosphate → H+ + Phosphate + Thiamin monophosphate  (cytosol)
   Genes: k141_15_261

28. Alanine transaminase
   L-Alanine + Pyridoxal 5'-phosphate → Pyridoxamine 5'-phosphate + Pyruvate  (cytosol)
   Genes: k141_2_478

29. Hypothetical enyme, EC 3.1.3.74
   H2O + Pyridoxamine 5'-phosphate → Phosphate + Pyridoxamine  (cytosol)

30. Pyridoxamine kinase, EC 2.7.1.35
   ATP + Pyridoxamine → ADP + H+ + Pyridoxamine 5'-phosphate  (cytosol)
   Genes: k141_2_154

31. Glutamyl-tRNA synthetase, EC 6.1.1.17, 6.1.1.24
   ATP + L-Glutamate + TRNA (Glu) → AMP + L-Glutamyl-tRNA(Glu) + Diphosphate  (cytosol)
   Genes: k141_15_211

32. Glutamyl-tRNA reductase, EC 1.2.1.70
   L-Glutamyl-tRNA(Glu) + H+ + NADPH → L-Glutamate 1-semialdehyde + NADP+ + TRNA (Glu)  (cytosol)

33. GSEALD
   L-Glutamate 1-semialdehyde + H2O + NADP+ → L-Glutamate + 2 H+ + NADPH  (cytosol)

34. Pyridoxal 5-phosphate synthase, EC 4.3.3.6
   Glyceraldehyde 3-phosphate + L-Glutamine + D-Ribulose 5-phosphate ⇌ L-Glutamate + 3 H2O + H+ + Phosphate + Pyridoxal 5'-phosphate  (cytosol)
   Genes: k141_9_100 or (k141_9_100 and k141_9_101)

35. D-alanine transaminase
   D-Alanine + Pyridoxal 5'-phosphate → Pyridoxamine 5'-phosphate + Pyruvate  (cytosol)
   Genes: k141_2_478

36. 4-amino-2-methyl-5-phosphomethylpyrimidine synthetase
   5-amino-1-(5-phospho-D-ribosyl)imidazole + H2O + NAD+ → 4-Amino-2-methyl-5-phosphomethylpyrimidine + 2 Formate + 3 H+ + NADH  (cytosol)
   Genes: k141_2_339

37. Phosphomethylpyrimidine kinase, EC 2.7.4.7
   4-Amino-2-methyl-5-phosphomethylpyrimidine + ATP → 2-Methyl-4-amino-5-hydroxymethylpyrimidine diphosphate + ADP  (cytosol)
   Genes: k141_13_186 or k141_2_154

38. 5-amino-6-(5-phosphoribosylamino)uracil reductase, EC 1.1.1.193
   5-Amino-6-(5'-phosphoribosylamino)uracil + H+ + NADPH → 5-Amino-6-(5'-phosphoribitylamino)uracil + NADP+  (cytosol)
   Genes: k141_15_463

39. Pyrimidine phosphatase, EC 3.1.3.-, 3.1.3.104
   5-Amino-6-(5'-phosphoribitylamino)uracil + H2O → 4-(1-D-Ribitylamino)-5-aminouracil + Phosphate  (cytosol)
   Genes: k141_13_21

40. Riboflavin synthase, EC 2.5.1.78, 2.5.1.9
   4-(1-D-Ribitylamino)-5-aminouracil + 3,4-dihydroxy-2-butanone 4-phosphate → 6,7-Dimethyl-8-(1-D-ribityl)lumazine + 2 H2O + Phosphate  (cytosol)

41. Riboflavin synthase, EC 2.5.1.9
   2 6,7-Dimethyl-8-(1-D-ribityl)lumazine → 4-(1-D-Ribitylamino)-5-aminouracil + Riboflavin C17H20N4O6  (cytosol)

42. Riboflavin kinase, EC 2.7.1.26
   ATP + Riboflavin C17H20N4O6 → ADP + FMN C17H19N4O9P + H+  (cytosol)
   Genes: k141_15_395

43. FMN adenylyltransferase, EC 2.7.7.2
   ATP + FMN C17H19N4O9P + H+ → FAD + Diphosphate  (cytosol)
   Genes: k141_15_395

44. FMN reductase, EC 1.5.1.-, 1.5.1.36, 1.5.1.39, 1.5.1.41, 1.5.1.42
   FMN C17H19N4O9P + H+ + NADH → Reduced FMN + NAD+  (cytosol)

45. 3,4-Dihydroxy-2-butanone-4-phosphate synthase, EC 4.1.99.12
   D-Ribulose 5-phosphate → 3,4-dihydroxy-2-butanone 4-phosphate + Formate  (cytosol)

46. Erythrose 4-phosphate dehydrogenase, EC 1.2.1.72
   D-Erythrose 4-phosphate + H2O + NAD+ ⇌ 4-Phospho-D-erythronate + 2 H+ + NADH  (cytosol)
   Genes: k141_13_108

47. Erythronate 4-phosphate (4per) dehydrogenase, EC 1.1.1.290
   4-Phospho-D-erythronate + NAD+ ⇌ H+ + NADH + 2-Oxo-3-hydroxy-4-phosphobutanoate  (cytosol)
   Genes: k141_13_140 or k141_15_347

48. R01195
   Reduced ferredoxin + H+ + NADP+ → Oxidized ferredoxin + NADPH  (cytosol)
   Genes: k141_15_69

49. GDP diphosphokinase, EC 2.7.6.5
   ATP + GDP → AMP + H+ + Guanosine 3',5'-bis(diphosphate)  (cytosol)
   Genes: k141_13_36 or k141_13_66

50. Guanosine-3',5'-bis(diphosphate) 3'-diphosphatase, EC 3.1.7.2
   H2O + Guanosine 3',5'-bis(diphosphate) → GDP + Diphosphate  (cytosol)
   Genes: k141_13_36 or k141_13_66

51. Glutathione oxidoreductase, EC 1.8.1.7
   Oxidized glutathione + H+ + NADPH ⇌ 2 Reduced glutathione + NADP+  (cytosol)

52. Glutathione hydralase (periplasmic), EC 3.4.19.13
   Reduced glutathione + H2O → Cys Gly + L-Glutamate  (periplasm)

53. GTP cyclohydrolase I, EC 3.5.4.16
   GTP + H2O → 2-Amino-4-hydroxy-6-(erythro-1,2,3-trihydroxypropyl)dihydropteridine triphosphate + Formate + H+  (cytosol)
   Genes: k141_15_455

54. Dihydroneopterin triphosphate pyrophosphatase, EC 3.6.1.67
   2-Amino-4-hydroxy-6-(erythro-1,2,3-trihydroxypropyl)dihydropteridine triphosphate + H2O → Dihydroneopterin monophosphate + H+ + Diphosphate  (cytosol)
   Genes: k141_14_22 or k141_2_19 or k141_4_3

55. Dihydroneopterin monophosphate dephosphorylase, EC 3.6.1.-
   Dihydroneopterin monophosphate + H2O → Dihydroneopterin + Phosphate  (cytosol)
   Genes: k141_14_22 or k141_18_17 or k141_2_19 or k141_4_3

56. Dihydroneopterin aldolase reversible, EC 4.1.2.25
   Dihydroneopterin ⇌ 6-hydroxymethyl dihydropterin + Glycolaldehyde  (cytosol)
   Genes: k141_15_457

57. 6-hydroxymethyl-dihydropterin pyrophosphokinase, EC 2.7.6.3
   6-hydroxymethyl dihydropterin + ATP → 6-hydroxymethyl-dihydropterin pyrophosphate + AMP + H+  (cytosol)
   Genes: k141_15_456 or k141_15_457

58. GTP diphosphokinase, EC 2.7.6.5
   ATP + GTP → AMP + Guanosine 3'-diphosphate 5'-triphosphate + H+  (cytosol)
   Genes: k141_13_36 or k141_13_66

59. Guanosine 3'-diphosphate 5'-triphosphate 3'-diphosphatase, EC 3.1.7.2
   Guanosine 3'-diphosphate 5'-triphosphate + H2O → GTP + Diphosphate  (cytosol)
   Genes: k141_13_36

60. Guanosine-5'-triphosphate,3'-diphosphate diphosphatase, EC 3.6.1.11, 3.6.1.40
   Guanosine 3'-diphosphate 5'-triphosphate + H2O → H+ + Phosphate + Guanosine 3',5'-bis(diphosphate)  (cytosol)
   Genes: k141_13_261 or k141_2_207

61. Hydroxyethylthiazole kinase, EC 2.7.1.50
   4-Methyl-5-(2-hydroxyethyl)-thiazole + ATP → 4-Methyl-5-(2-phosphoethyl)-thiazole + ADP + H+  (cytosol)
   Genes: k141_13_184

62. Hydroxymethylpyrimidine kinase (ATP), EC 2.7.1.49
   4-Amino-5-hydroxymethyl-2-methylpyrimidine + ATP → 4-Amino-2-methyl-5-phosphomethylpyrimidine + ADP + H+  (cytosol)
   Genes: k141_13_186

63. Lipoyl-adenylate protein ligase
   Lipoyl-AMP → AMP + Lipoate (protein bound)  (cytosol)
   Genes: k141_6_50

64. L threonine kinase, EC 2.7.1.177
   ATP + L-Threonine → ADP + H+ + L-Threonine O-3-phosphate  (cytosol)
   Genes: k141_15_53

65. NAD diphosphatase, EC 3.6.1.22, 3.6.1.9
   H2O + NAD+ → AMP + 2 H+ + NMN  (cytosol)
   Genes: k141_2_539 or k141_6_44

66. Nicotinamide-nucleotide adenylyltransferase, EC 2.7.7.1, 2.7.7.18
   ATP + H+ + NMN → NAD+ + Diphosphate  (cytosol)
   Genes: k141_2_475

67. NAD kinase, EC 2.7.1.23
   ATP + NAD+ → ADP + H+ + NADP+  (cytosol)
   Genes: k141_2_499

68. NAD synthase (nh3), EC 6.3.1.5, 6.3.5.1
   ATP + Deamino-NAD+ + Ammonium → AMP + H+ + NAD+ + Diphosphate  (cytosol)
   Genes: k141_13_19

69. Nicotinamidase, EC 3.5.1.19
   H2O + Nicotinamide → Nicotinate + Ammonium  (cytosol)
   Genes: k141_2_394

70. Nicotinic acid mononucleotide pyrophosphorylase, EC 6.3.4.21
   ATP + H2O + Nicotinate + 5-Phospho-alpha-D-ribose 1-diphosphate → ADP + Nicotinate D-ribonucleotide + Phosphate + Diphosphate  (cytosol)
   Genes: k141_15_263

71. Naphthoate synthase, EC 4.1.3.36
   O-Succinylbenzoyl-CoA → CoA + 1,4-Dihydroxy-2-naphthoate  (cytosol)

72. PDBL_3
   Dihydroxyacetone phosphate + L-Glutamine + D-Ribulose 5-phosphate → L-Glutamate + 3 H2O + H+ + Phosphate + Pyridoxal 5'-phosphate  (cytosol)
   Genes: k141_9_100 and k141_9_101

73. PDBL_4
   Dihydroxyacetone phosphate + L-Glutamine + Alpha-D-Ribose 5-phosphate → L-Glutamate + 3 H2O + H+ + Phosphate + Pyridoxal 5'-phosphate  (cytosol)
   Genes: k141_9_100 and k141_9_101

74. Porphobilinogen synthase, EC 4.2.1.24
   2 5-Amino-4-oxopentanoate → 2 H2O + H+ + Porphobilinogen  (cytosol)

75. Pyridoxine kinase, EC 2.7.1.35
   ATP + Pyridoxine → ADP + H+ + Pyridoxine 5'-phosphate  (cytosol)
   Genes: k141_2_154

76. Pyridoxine 5'-phosphate oxidase (anaerboic
   NAD+ + Pyridoxine 5'-phosphate → H+ + NADH + Pyridoxal 5'-phosphate  (cytosol)

77. Tyrosine lyase, EC 4.1.99.19
   S-Adenosyl-L-methionine + NADPH + L-Tyrosine → P-Cresol + 5'-Deoxyadenosine + Dehydroglycine + H+ + L-Methionine + NADP+  (cytosol)
   Genes: k141_15_105

78. 5'-deoxyadenosine nuclosidase
   5'-Deoxyadenosine + H2O → 5'-deoxyribose + Adenine  (cytosol)

79. Uroporphyrinogen-III synthase, EC 4.2.1.75
   Hydroxymethylbilane → H2O + Uroporphyrinogen III  (cytosol)

80. Uroporphyrinogen decarboxylase (uroporphyrinogen III), EC 4.1.1.37
   4 H+ + Uroporphyrinogen III → 4 CO2 + Coproporphyrinogen III  (cytosol)

81. Coproporphyrinogen oxidase (O2 required), EC 1.3.3.3
   Coproporphyrinogen III + 2 H+ + O2 → 2 CO2 + 2 H2O + Protoporphyrinogen IX  (cytosol)
   Genes: k141_2_316

82. Protoporphyrinogen oxidase (aerobic), EC 1.3.3.4
   1.5 O2 + Protoporphyrinogen IX → 3 H2O + Protoporphyrin  (cytosol)

83. Ferrochelatase, EC 4.99.1.1
   Fe2+ + Protoporphyrin → 2 H+ + Protoheme  (cytosol)

84. Oxygen Independent coproporphyrinogen-III oxidase, EC 1.3.98.3, 1.3.99.22
   2 S-Adenosyl-L-methionine + Coproporphyrinogen III → 2 CO2 + 2 5'-Deoxyadenosine + 2 L-Methionine + Protoporphyrinogen IX  (cytosol)
   Genes: k141_2_316

85. Aspartate 1-decarboxylase, EC 4.1.1.11, 4.1.1.15
   L-Aspartate + H+ → Beta-Alanine + CO2  (cytosol)

86. Pantothenate synthase, EC 6.3.2.1
   Beta-Alanine + ATP + (R)-Pantoate → AMP + H+ + (R)-Pantothenate + Diphosphate  (cytosol)
   Genes: k141_2_435

87. Pantothenate kinase, EC 2.7.1.33
   ATP + (R)-Pantothenate → D-4'-Phosphopantothenate + ADP + H+  (cytosol)
   Genes: k141_2_9

88. Phosphopantothenate-cysteine ligase, EC 6.3.2.5
   D-4'-Phosphopantothenate + CTP + L-Cysteine → N-((R)-4-Phosphopantothenoyl)-L-cysteine + CMP + H+ + Diphosphate  (cytosol)
   Genes: k141_2_10

89. Phosphopantothenoylcysteine decarboxylase, EC 4.1.1.36
   N-((R)-4-Phosphopantothenoyl)-L-cysteine + H+ → CO2 + Pantetheine 4'-phosphate  (cytosol)
   Genes: k141_2_10

90. Pantetheine-phosphate adenylyltransferase, EC 2.7.7.3
   ATP + H+ + Pantetheine 4'-phosphate → Dephospho-CoA + Diphosphate  (cytosol)
   Genes: k141_15_257 or k141_2_235

91. Dephospho-CoA kinase, EC 2.7.1.24
   ATP + Dephospho-CoA → ADP + CoA + H+  (cytosol)
   Genes: k141_2_235

92. L-aspartate oxidase, EC 1.5.99
   L-Aspartate + Fumarate → H+ + Iminoaspartate + Succinate  (cytosol)

93. Quinolinate synthase, EC 2.5.1.72
   Dihydroxyacetone phosphate + Iminoaspartate → 2 H2O + Phosphate + Quinolinate  (cytosol)

94. Nicotinate-nucleotide diphosphorylase (carboxylating), EC 2.4.2.19
   2 H+ + 5-Phospho-alpha-D-ribose 1-diphosphate + Quinolinate → CO2 + Nicotinate D-ribonucleotide + Diphosphate  (cytosol)

95. 3-methyl-2-oxobutanoate hydroxymethyltransferase, EC 2.1.2.11
   3-Methyl-2-oxobutanoate + H2O + 5,10-Methylenetetrahydrofolate → 2-Dehydropantoate + 5,6,7,8-Tetrahydrofolate  (cytosol)

96. 2-dehydropantoate 2-reductase, EC 1.1.1.169
   2-Dehydropantoate + H+ + NADPH → NADP+ + (R)-Pantoate  (cytosol)
   Genes: k141_15_90 or k141_15_91 or k141_2_35

97. 4-Hydroxy-L-threonine kinase, EC 2.7.1
   4-Hydroxy-L-threonine + ATP → ADP + H+ + O-Phospho-4-hydroxy-L-threonine  (cytosol)

98. 4-Hydroxy-L-threonine synthase, EC 4.2.3.1
   H2O + O-Phospho-4-hydroxy-L-threonine → 4-Hydroxy-L-threonine + Phosphate  (cytosol)
   Genes: k141_2_479